One subsystem of Path2Models BMID000000141412, a genome-scale metabolic model of Staphylococcus aureus (strain JH9): 29 reactions and 19 genes.
The model assigns no subsystems; reactions are grouped by the KEGG pathway of their KEGG reaction, so a group may be only a fragment of its pathway. Arrows are two-way because the pipeline did not curate directions.

1. L-serine hydro-lyase [adding 1-C-(indol-3-yl)glycerol 3-phosphate; L-tryptophan and glyceraldehyde-3-phosphate-forming], EC 4.2.1.20
   H2O + D-glyceraldehyde 3-phosphate + L-tryptophan zwitterion <=> L-serine + (1S,2R)-1-C-(indol-3-yl)glycerol 3-phosphate(2-)  (intracellular)
   Genes: SaurJH9_1433 or SaurJH9_1434

2. (1S,2R)-1-C-(indol-3-yl)glycerol 3-phosphate D-glyceraldehyde-3-phosphate-lyase, EC 4.1.2.8, 4.2.1.20
   indole + D-glyceraldehyde 3-phosphate <=> (1S,2R)-1-C-(indol-3-yl)glycerol 3-phosphate(2-)  (intracellular)
   Genes: SaurJH9_1434

3. 1-(2-Carboxyphenylamino)-1-deoxy-D-ribulose-5-phosphate carboxy-lyase(cyclizing), EC 4.1.1.48
   H(+) + 1-(2-carboxylatophenylamino)-1-deoxy-D-ribulose 5-phosphate(3-) <=> CO(2) + H2O + (1S,2R)-1-C-(indol-3-yl)glycerol 3-phosphate(2-)  (intracellular)
   Genes: SaurJH9_1431

4. prephenate hydro-lyase (decarboxylating; phenylpyruvate-forming), EC 1.3.1.12, 4.2.1.51, 4.2.1.91
   H(+) + prephenate <=> CO(2) + H2O + keto-phenylpyruvate  (intracellular)
   Genes: SaurJH9_1971

5. L-arogenate hydro-lyase (decarboxylating; L-phenylalanine-forming), EC 4.2.1.51, 4.2.1.91
   H(+) + L-arogenate(1-) <=> CO(2) + H2O + L-phenylalanine  (intracellular)
   Genes: SaurJH9_1971

6. Prephenate:NAD+ oxidoreductase(decarboxylating), EC 1.3.1.12, 1.3.1.43, 1.3.1.52
   prephenate + NAD(+) <=> NADH(2-) + CO(2) + 3-(4-hydroxyphenyl)pyruvate  (intracellular)
   Genes: SaurJH9_1426

7. L-tyrosine:2-oxoglutarate aminotransferase, EC 2.6.1.1, 2.6.1.5, 2.6.1.57, 2.6.1.9
   2-oxoglutarate + L-tyrosine zwitterion <=> 3-(4-hydroxyphenyl)pyruvate + L-glutamate  (intracellular)
   Genes: SaurJH9_0747 or SaurJH9_2701

8. Prephenate:NADP+ oxidoreductase(decarboxylating), EC 1.3.1.13, 1.3.1.43
   CO(2) + 3-(4-hydroxyphenyl)pyruvate + NADPH <=> NADP(+) + prephenate  (intracellular)
   Genes: SaurJH9_1426

9. Shikimate:NADP+ 3-oxidoreductase, EC 1.1.1.25, 1.1.1.282
   H(+) + NADPH + 3-Dehydroshikimate <=> NADP(+) + shikimate  (intracellular)
   Genes: SaurJH9_1653

10. ATP:shikimate 3-phosphotransferase, EC 2.7.1.71
   H(+) + 3-phosphoshikimate + ADP <=> ATP + shikimate  (intracellular)
   Genes: SaurJH9_1596

11. Shikimate:pyrroloquinoline-quinone 3-oxidoreductase, EC 1.1.5.8, 1.1.99.25
   3-Dehydroshikimate + pyrroloquinoline quinol(3-) <=> pyrroloquinoline quinone + shikimate  (intracellular)
   Genes: SaurJH9_1653

12. shikimate:NAD+ 3-oxidoreductase, EC 1.1.1.-, 1.1.1.25, 1.1.1.282
   H(+) + NADH(2-) + 3-Dehydroshikimate <=> shikimate + NAD(+)  (intracellular)
   Genes: SaurJH9_1653

13. L-phenylalanine:NAD+ oxidoreductase (deaminating), EC 1.4.1.20, 1.4.1.9
   H2O + NAD(+) + L-phenylalanine <=> H(+) + NADH(2-) + NH4(+) + keto-phenylpyruvate  (intracellular)
   Genes: SaurJH9_0747 or SaurJH9_2701

14. chorismate pyruvate-lyase (amino-accepting; anthranilate-forming), EC 4.1.3.27
   H(+) + anthranilate + H2O + pyruvate <=> NH4(+) + chorismate(2-)  (intracellular)
   Genes: SaurJH9_1428 or SaurJH9_1429

15. 5-O-(1-Carboxyvinyl)-3-phosphoshikimate phosphate-lyase (chorismate-forming), EC 4.2.3.5
   chorismate(2-) + phosphate <=> 5-O-(1-carboxylatovinyl)-3-phosphonatoshikimate  (intracellular)
   Genes: SaurJH9_1525

16. Phosphoenolpyruvate:3-phosphoshikimate 5-O-(1-carboxyvinyl)-transferase, EC 2.5.1.19
   3-phosphoshikimate + phosphoenolpyruvate <=> 5-O-(1-carboxylatovinyl)-3-phosphonatoshikimate + phosphate  (intracellular)
   Genes: SaurJH9_1523

17. Chorismate pyruvate-lyase (amino-accepting), EC 4.1.3.27
   H(+) + anthranilate + pyruvate + L-glutamate <=> chorismate(2-) + L-glutamine zwitterion  (intracellular)
   Genes: SaurJH9_1428 or SaurJH9_1429

18. Chorismate pyruvatemutase, EC 5.4.99.5
   chorismate(2-) <=> prephenate  (intracellular)
   Genes: SaurJH9_1700 or SaurJH9_1792

19. L-Phenylalanine:oxygen oxidoreductase (deaminating), EC 1.4.3.2
   H2O + dioxygen + L-phenylalanine <=> NH4(+) + keto-phenylpyruvate + hydrogen peroxide  (intracellular)
   Genes: SaurJH9_0747 or SaurJH9_2701

20. L-Tyrosine:oxygen oxidoreductase (deaminating), EC 1.4.3.2
   H(+) + H2O + dioxygen + L-tyrosine zwitterion <=> H(+) + NH4(+) + 3-(4-hydroxyphenyl)pyruvate + hydrogen peroxide  (intracellular)
   Genes: SaurJH9_0747 or SaurJH9_2701

21. L-tyrosine:pyruvate aminotransferase, EC 2.6.1.58
   pyruvate + L-tyrosine zwitterion <=> 3-(4-hydroxyphenyl)pyruvate + L-alanine zwitterion  (intracellular)
   Genes: SaurJH9_0747 or SaurJH9_2701

22. L-phenylalanine:pyruvate aminotransferase, EC 2.6.1.58
   pyruvate + L-phenylalanine <=> keto-phenylpyruvate + L-alanine zwitterion  (intracellular)
   Genes: SaurJH9_0747 or SaurJH9_2701

23. L-Phenylalanine:2-oxoglutarate aminotransferase, EC 2.6.1.1, 2.6.1.24, 2.6.1.42, 2.6.1.5, 2.6.1.57, 2.6.1.58, 2.6.1.60, 2.6.1.7, 2.6.1.9
   2-oxoglutarate + L-phenylalanine <=> keto-phenylpyruvate + L-glutamate  (intracellular)
   Genes: SaurJH9_0747 or SaurJH9_2701

24. L-serine hydro-lyase (adding indole; L-tryptophan-forming), EC 4.2.1.122, 4.2.1.20
   H2O + L-tryptophan zwitterion <=> indole + L-serine  (intracellular)
   Genes: SaurJH9_1433 or SaurJH9_1434

25. Phosphoenolpyruvate:D-erythrose-4-phosphate C-(1-carboxyvinyl)transferase (phosphate hydrolysing, 2-carboxy-2-oxoethyl-forming), EC 2.5.1.54, 4.1.2.15
   H2O + D-erythrose 4-phosphate(2-) + phosphoenolpyruvate <=> 7-phospho-2-dehydro-3-deoxy-D-arabino-heptonate + phosphate  (intracellular)
   Genes: SaurJH9_1792

26. 2-Dehydro-3-deoxy-D-arabino-heptonate 7-phosphate phosphate-lyase (cyclyzing), EC 4.2.3.4, 4.6.1.3
   (-)-3-dehydroquinate + phosphate <=> 7-phospho-2-dehydro-3-deoxy-D-arabino-heptonate  (intracellular)
   Genes: SaurJH9_1524

27. N-(5-Phospho-D-ribosyl)anthranilate:pyrophosphate phosphoribosyl-transferase, EC 2.4.2.18
   anthranilate + 5-phosphoribosyl diphosphate <=> diphosphate(3-) + N-(5-phosphonato-beta-D-ribosyl)anthranilate  (intracellular)
   Genes: SaurJH9_1430

28. N-(5-Phospho-beta-D-ribosyl)anthranilate ketol-isomerase, EC 5.3.1.24
   N-(5-phosphonato-beta-D-ribosyl)anthranilate <=> 1-(2-carboxylatophenylamino)-1-deoxy-D-ribulose 5-phosphate(3-)  (intracellular)
   Genes: SaurJH9_1432

29. 3-Dehydroquinate hydro-lyase, EC 4.2.1.10
   H2O + 3-Dehydroshikimate <=> (-)-3-dehydroquinate  (intracellular)
   Genes: SaurJH9_0828

Genes: SaurJH9_1433, SaurJH9_1434, SaurJH9_0747, SaurJH9_2701, SaurJH9_1792, SaurJH9_1525, SaurJH9_1431, SaurJH9_1432, SaurJH9_1430, SaurJH9_1428, SaurJH9_1429, SaurJH9_1700, SaurJH9_1971, SaurJH9_1426, SaurJH9_1523, SaurJH9_1596, SaurJH9_1653, SaurJH9_0828, SaurJH9_1524

Subsystem: Phenylalanine, tyrosine and tryptophan biosynthesis